One subsystem of SRR22360839_bin.14 (ParkinsonLab/Chicken_microbiome), a genome-scale metabolic model of an organism or community that the file does not name: 4 reactions and 3 genes.

- 2-Phospho-D-glycerate ⇌ H2O + Phosphoenolpyruvate in the cytosol. 2-phospho-D-glycerate hydro-lyase (phosphoenolpyruvate-forming) (EC 4.2.1.11), encoded by k141_48666_739_125. KEGG R00658; MetaNetX MNXR97932.
- Glyceraldehyde3-phosphate ⇌ Glycerone-phosphate in the cytosol. D-glyceraldehyde-3-phosphate aldose-ketose-isomerase (EC 5.3.1.1), encoded by k141_1429_2867_3607. KEGG R01015; MetaNetX MNXR104918.
- ATP + 3-Phosphoglycerate ⇌ ADP + 1,3-Bisphospho-D-glycerate in the cytosol. ATP:3-phospho-D-glycerate 1-phosphotransferase (EC 2.7.2.3), encoded by k141_1429_1609_2796. KEGG R01512; MetaNetX MNXR102538.
- 3-Phospho-D-erythronate ⇌ H2O + Phosphoenol-4-deoxy-3-tetrulosonate in the cytosol. 3-Phospho-D-erythronate hydro-lyase (EC 4.2.1.11), encoded by k141_48666_739_125. KEGG R04206; MetaNetX MNXR108733.

Genes: k141_48666_739_125, k141_1429_2867_3607, k141_1429_1609_2796

Subsystem: glycolysis II (from fructose 6-phosphate)